P3_C1 (Mvgnu/glyclact): Fatty Acid Degradation
Organism: an organism or community that the file does not name
3 reactions and 1 gene.
The model file names no subsystems; reactions are grouped by the subsystem or pathway that their identifiers have in BiGG, VMH, KEGG or MetaCyc, so a group may be only a fragment of its pathway.

1. Acyl-CoA dehydrogenase (octanoyl-CoA), EC 1.3.99.3
   NAD+ + Octanoyl-CoA (n-C8:0CoA) <-> H+ + NADH + Trans-Oct-2-enoyl-CoA  (cytosol)
   MetaNetX MNXR95310

2. Fatty acid  CoA ligase  tetradecanoate
   ATP + CoA + Tetradecanoate (n-C14:0) -> AMP + Diphosphate + Tetradecanoyl-CoA (n-C14:0CoA)  (cytosol)
   Genes: JPAIHIEJ_00957
   MetaNetX MNXR99145

3. Acyl-CoA dehydrogenase (tetradecanoyl-CoA), EC 1.3.99.3
   NAD+ + Tetradecanoyl-CoA (n-C14:0CoA) <-> H+ + NADH + Trans-Tetradec-2-enoyl-CoA  (cytosol)
   MetaNetX MNXR95315